Biosynthesis of siderophore group nonribosomal peptides - Klebsiella sp. MPUS7
KEGG pathway klp01053
Organism: Klebsiella sp. MPUS7 (Prokaryotes > Bacteria > Enterobacteria > Klebsiella)
Genes are placed on KEGG's reference pathway by orthology. The organism may not use every step.
Only part of this genome's gene assignments is listed here.
Class: Metabolism > Metabolism of terpenoids and polyketides

Reactions:
- Chorismate <=> Isochorismate (R01717, EC 5.4.4.2). Catalysed by menaquinone-specific isochorismate synthase: menF (GUC22_07540).
- 2,3-Dihydroxybenzoate => Enterochelin. 6 ATP + 3 2,3-Dihydroxybenzoate + 3 L-Serine <=> Enterochelin + 6 AMP + 6 Diphosphate (R07644, EC 6.3.2.14). Catalysed by enterobactin synthetase component D / holo-[acyl-carrier protein] synthase: entD (GUC22_19590); L-serine---[L-seryl-carrier protein] ligase: entF (GUC22_19570).

Other genes on the map:
- ybtE (GUC22_12995): yersiniabactin salicyl-AMP ligase [K04783; EC 6.3.2.-]
- irp1 (GUC22_13010): yersiniabactin nonribosomal peptide/polyketide synthase [K04786]
- entH (GUC22_19520): proofreading thioesterase EntH [K24147]
